A KEGG organism pathway
Organism: Brucella suis bv. 2 Bs143CITA (Prokaryotes > Bacteria > Alphaproteobacteria > Brucella)
Projected from a reference pathway through KEGG orthologs, so not all of it need apply to this organism.

Reactions:
  Chloroacetic acid => Glycolate. Chloroacetic acid + H2O <=> Glycolate + Hydrochloric acid (R05287, EC 3.8.1.2). Catalysed by 2-haloacid dehalogenase: dehII (BSSP1_I1144), BSSP1_I1214.
  4-Chlorocatechol => 5-Chloro-2-hydroxymuconic semialdehyde. 4-Chlorocatechol + Oxygen <=> 5-Chloro-2-hydroxymuconic semialdehyde (R05406, EC 1.13.11.2). Catalysed by catechol 2,3-dioxygenase: BSSP1_I0860.

This pathway is Chlorocyclohexane and chlorobenzene degradation - Brucella suis bv. 2 Bs143CITA.
KEGG pathway bsui00361
Class: Metabolism > Xenobiotics biodegradation and metabolism
